One subsystem of AGORA 1.03 Fusobacterium varium ATCC 27725, a genome-scale metabolic model of Fusobacterium varium ATCC 27725: 29 reactions and 29 genes.

- H2O + Salicin 6-phosphate -> 2-(Hydroxymethyl)phenol + D-Glucose 6-phosphate in the cytosol. 6-phospho-beta-glucosidase (EC 3.2.1.86), encoded by 469618.3.peg.970.
- D-Glucose 6-phosphate <-> beta-D-glucose 6-phosphate in the cytosol. alpha-D-Glucose 6-phosphate ketol-isomerase (EC 5.1.3.15, 5.3.1.9), encoded by 469618.3.peg.1235.
- beta-D-glucose 6-phosphate <-> D-Fructose 6-phosphate in the cytosol. beta-D-Glucose 6-phosphate ketol-isomerase (EC 5.3.1.9), encoded by 469618.3.peg.1235.
- ATP + D-Fructose 6-phosphate -> ADP + D-Fructose 1,6-bisphosphate + H+ in the cytosol. Phosphofructokinase (EC 2.7.1.11), encoded by 469618.3.peg.3041.
- D-Fructose 1,6-bisphosphate <-> Dihydroxyacetone phosphate + Glyceraldehyde 3-phosphate in the cytosol. Fructose-Bisphosphate Aldolase (EC 4.1.2.13), encoded by 469618.3.peg.1069 or 469618.3.peg.1896 or 469618.3.peg.339.
- Dihydroxyacetone phosphate <-> Glyceraldehyde 3-phosphate in the cytosol. Triose-Phosphate Isomerase (EC 5.3.1.1), encoded by 469618.3.peg.613.
- Glyceraldehyde 3-phosphate + NAD+ + phosphate <-> 3-Phospho-D-glyceroyl phosphate + H+ + NADH in the cytosol. Glyceraldehyde-3-Phosphate Dehydrogenase (EC 1.2.1.12, 1.2.1.59), encoded by 469618.3.peg.1353.
- 3-Phospho-D-glycerate + ATP <-> 3-Phospho-D-glyceroyl phosphate + ADP in the cytosol. Phosphoglycerate Kinase (EC 2.7.2.3), encoded by 469618.3.peg.1354.
- D-Fructose 1,6-bisphosphate + H2O -> D-Fructose 6-phosphate + phosphate in the cytosol. Fructose-Bisphosphatase (EC 3.1.3.11), encoded by 469618.3.peg.2175 or 469618.3.peg.372.
- D-Glucose 6-phosphate <-> D-Fructose 6-phosphate in the cytosol. Glucose-6-Phosphate Isomerase (EC 5.3.1.9), encoded by 469618.3.peg.1235.
- H2O + Salicin 6-phosphate -> 2-(Hydroxymethyl)phenol + beta-D-glucose 6-phosphate in the cytosol. Salicin 6 phosphate glucohydrolase, encoded by 469618.3.peg.970.
- Arbutin 6-phosphate + H2O -> D-Glucose 6-phosphate + Hydroquinone in the cytosol. Arbutin 6-phosphate glucohydrolase (EC 3.2.1.86), encoded by 469618.3.peg.970.
- Arbutin 6-phosphate + H2O -> beta-D-glucose 6-phosphate + Hydroquinone in the cytosol. Arbutin 6-phosphate glucohydrolase, encoded by 469618.3.peg.970.
- acetate + ATP + CoA -> Acetyl-CoA + AMP + Diphosphate in the cytosol. Acetyl Coenzyme A Synthetase (EC 6.2.1.1), encoded by 469618.3.peg.2016.
- S-Acetyldihydrolipoamide + CoA <-> Acetyl-CoA + dihydrolipoamide in the cytosol. pyruvate dehydrogenase (dihydrolipoamide) reversible (EC 2.3.1.12, 2.3.1.168), no gene assigned.
- dihydrolipoamide + NAD+ -> H+ + lipoamide + NADH in the cytosol. pyruvate dehydrogenase (dihydrolipoamide dehydrogenase), encoded by 469618.3.peg.2793.
- H+ + lipoamide + pyruvate -> S-Acetyldihydrolipoamide + CO2 in the cytosol. pyruvate dehydrogenase (lipoamide) (EC 1.2.4.1), no gene assigned.
- ethanol + NAD+ <-> acetaldehyde + H+ + NADH in the cytosol. alcohol dehydrogenase (ethanol) (EC 1.1.1.1, 1.1.1.71), encoded by 469618.3.peg.1582 or 469618.3.peg.1613 or 469618.3.peg.2039 or 469618.3.peg.702.
- 6-Phospho-beta-D-glucosyl-(1,4)-D-glucose + H2O -> D-Glucose 6-phosphate + D-glucose in the cytosol. 6-phospho-beta-glucosidase, encoded by 469618.3.peg.970.
- beta D-glucose <-> D-glucose in the cytosol. aldose 1-epimerase (glucose), reversible, encoded by 469618.3.peg.1978.
- ATP + D-glucose -> ADP + D-Glucose 6-phosphate + H+ in the cytosol. Hexokinase (D-Glucose:ATP) (EC 2.7.1.1, 2.7.1.2), no gene assigned.
- D-Glycerate 2-phosphate <-> H2O + Phosphoenolpyruvate in the cytosol. Enolase (EC 4.2.1.11), encoded by 469618.3.peg.341.
- ADP + H+ + Phosphoenolpyruvate -> ATP + pyruvate in the cytosol. Pyruvate Kinase (EC 2.7.1.40), encoded by 469618.3.peg.2483 or 469618.3.peg.340.
- (S)-lactate + NAD+ <-> H+ + NADH + pyruvate in the cytosol. L-Lactate Dehydrogenase (EC 1.1.1.27), encoded by 469618.3.peg.1373.
- ATP + phosphate + pyruvate -> AMP + H+ + Phosphoenolpyruvate + Diphosphate in the cytosol. Pyruvate,phosphate dikinase. (EC 2.7.9.1), encoded by 469618.3.peg.373.
- ATP + D-Fructose 1-phosphate -> ADP + D-Fructose 1,6-bisphosphate + H+ in the cytosol. fructose-1-phosphate kinase (EC 2.7.1.56), encoded by 469618.3.peg.2318.
- ATP + D-Glucose 1-phosphate + H+ -> ADP alpha-D-glucoside(2-) + Diphosphate in the cytosol. glucose-1-phosphate adenylyltransferase (EC 2.7.7.27), encoded by 469618.3.peg.1922 and 469618.3.peg.1923.
- ATP + D-Tagatose 6-phosphate -> ADP + H+ + D-Tagatose 1,6-biphosphate in the cytosol. Phosphofructokinase (EC 2.7.1.11, 2.7.1.144, 2.7.1.56), encoded by 469618.3.peg.1213 or (469618.3.peg.1213 and 469618.3.peg.2318) or 469618.3.peg.3041.
- D-Glycerate 2-phosphate <-> 3-Phospho-D-glycerate in the cytosol. Phosphoglycerate Mutase (EC 5.4.2.1, 5.4.2.11, 5.4.2.12), encoded by 469618.3.peg.263 or 469618.3.peg.614.

Subsystem: Glycolysis/gluconeogenesis